1160721.0 (lanl/friendlyNets): Vitamin B6 metabolism
Organism: Ruminococcus bicirculans (ex Wegman et al. 2014)
5 reactions and 3 genes.
The model file names no subsystems; reactions are grouped by the subsystem or pathway that their identifiers have in BiGG, VMH, KEGG or MetaCyc, so a group may be only a fragment of its pathway.

1. ATP:pyridoxal 5'-phosphotransferase, EC 2.7.1.35
   Pyridoxal + ATP → Pyridoxal phosphate + ADP + H+  (cytosol)
   Genes: CCO04274.1

2. O-Phospho-4-hydroxy-L-threonine phospho-lyase (adding water), EC 4.2.3.1
   4-(Phosphonooxy)-threonine + H2O → 4-Hydroxy-L-threonine + Phosphate  (cytosol)
   Genes: CCO04826.1

3. ATP:pyridoxine 5'-phosphotransferase, EC 2.7.1.-, 2.7.1.35
   Pyridoxol + ATP → Pyridoxine phosphate + ADP + H+  (cytosol)
   Genes: CCO04274.1

4. ATP:pyridoxal 5'-phosphotransferase, EC 2.7.1.35
   PM + ATP → Pyridoxamine phosphate + ADP + H+  (cytosol)
   Genes: CCO04274.1

5. O-Phospho-4-hydroxy-L-threonine:2-oxoglutarate aminotransferase, EC 2.6.1.52
   2-Oxoglutarate + 4-(Phosphonooxy)-threonine ⇌ 2-Oxo-3-hydroxy-4-phosphobutanoate + L-Glutamate  (cytosol)
   Genes: CCO05432.1

Genes: CCO04274.1, CCO04826.1, CCO05432.1